Cofactor and Prosthetic Group Biosynthesis in Escherichia coli str. K-12 substr. MG1655 (part 2 of 2)
Subsystem of iJO1366_AC (Don86/mlardelli-zfin), a genome-scale metabolic model of Escherichia coli str. K-12 substr. MG1655. It holds 219 reactions and 179 genes.

107. protoporphyrinogen oxidase (aerobic) (PPPGO), EC 1.3.3.4
   1.5 O2 + Protoporphyrinogen IX → 3 H2O + Protoporphyrin  (cytosol)
   Genes: hemG [b3850]

108. protoporphyrinogen oxidase (anaerobic) (PPPGO3), EC 1.3.3.4
   3 Fumarate + Protoporphyrinogen IX → Protoporphyrin + 3 Succinate  (cytosol)
   Genes: hemG [b3850]

109. Oxygen Independent coproporphyrinogen-III oxidase (CPPPGO2), EC 1.3.98.3, 1.3.99.22
   2 S-Adenosyl-L-methionine + Coproporphyrinogen III → 2 CO2 + 2 5'-Deoxyadenosine + 2 L-Methionine + Protoporphyrinogen IX  (cytosol)
   Genes: hemN [b3867]

110. O-Phospho-4-hydroxy-L-threonine:2-oxoglutarate aminotransferase (OHPBAT), EC 2.6.1.52
   L-Glutamate + 2-Oxo-3-hydroxy-4-phosphobutanoate ⇌ 2-Oxoglutarate + O-Phospho-4-hydroxy-L-threonine  (cytosol)
   Genes: serC [b0907]

111. 2-succinyl-5-enolpyruvyl-6-hydroxy-3-cyclohexene-1-carboxylate synthase (SEPHCHCS), EC 2.2.1.9
   2-Oxoglutarate + H+ + Isochorismate → 2-succinyl-5-enolpyruvyl-6-hydroxy-3-cyclohexene-1-carboxylate + CO2  (cytosol)
   Genes: menD [b2264]

112. 2-succinyl-6-hydroxy-2,4-cyclohexadiene 1-carboxylate synthase (SHCHCS3), EC 4.2.99.20
   2-succinyl-5-enolpyruvyl-6-hydroxy-3-cyclohexene-1-carboxylate → 2-Succinyl-6-hydroxy-2,4-cyclohexadiene-1-carboxylate + Pyruvate  (cytosol)
   Genes: menH [b2263]

113. O-succinylbenzoate-CoA synthase (SUCBZS), EC 4.2.1.113
   2-Succinyl-6-hydroxy-2,4-cyclohexadiene-1-carboxylate → H2O + o-Succinylbenzoate  (cytosol)
   Genes: menC [b2261]

114. o-succinylbenzoate-CoA ligase (SUCBZL), EC 6.2.1.26
   ATP + Coenzyme A + o-Succinylbenzoate → AMP + Diphosphate + O-Succinylbenzoyl-CoA  (cytosol)
   Genes: menE [b2260]

115. 1,4-dihydroxy-2-napthoyl-CoA synthase (DHNCOAS)
   H+ + O-Succinylbenzoyl-CoA → 1,4-dihydroxy-2-napthoyl-CoA + H2O  (cytosol)
   Genes: menB [b2262]

116. 1,4-dihydroxy-2-napthoyl-CoA thioesterase (DHNCOAT)
   1,4-dihydroxy-2-napthoyl-CoA + H2O → Coenzyme A + 1,4-Dihydroxy-2-naphthoate + H+  (cytosol)
   Genes: ybgC [b0736]

117. 4-Hydroxy-L-threonine synthase (4HTHRS), EC 4.2.3, 4.2.3.1
   H2O + O-Phospho-4-hydroxy-L-threonine → 4-Hydroxy-L-threonine + Phosphate  (cytosol)
   Genes: thrC [b0004]

118. 4-amino-2-methyl-5-phosphomethylpyrimidine synthetase (AMPMS2)
   5-amino-1-(5-phospho-D-ribosyl)imidazole + H2O + Nicotinamide adenine dinucleotide → 4-Amino-2-methyl-5-phosphomethylpyrimidine + 2 Formate + 3 H+ + Nicotinamide adenine dinucleotide - reduced  (cytosol)
   Genes: thiC [b3994]

119. phosphomethylpyrimidine kinase (PMPK), EC 2.7.4.7
   4-Amino-2-methyl-5-phosphomethylpyrimidine + ATP → 2-Methyl-4-amino-5-hydroxymethylpyrimidine diphosphate + ADP  (cytosol)
   Genes: thiD [b2103]

120. 2-Methyl-4-amino-5-hydroxymethylpyrimidine diphosphatase (2MAHMP)
   2-Methyl-4-amino-5-hydroxymethylpyrimidine diphosphate + H2O → 4-Amino-2-methyl-5-phosphomethylpyrimidine + H+ + Phosphate  (cytosol)
   Genes: cof [b0446] or nudJ [b1134]

121. aspartate 1-decarboxylase (ASP1DC), EC 4.1.1.11
   L-Aspartate + H+ → beta-Alanine + CO2  (cytosol)
   Genes: panD [b0131]

122. pantothenate synthase (PANTS), EC 6.3.2.1
   beta-Alanine + ATP + (R)-Pantoate → AMP + H+ + (R)-Pantothenate + Diphosphate  (cytosol)
   Genes: panC [b0133]

123. pantothenate kinase (PNTK), EC 2.7.1.33
   ATP + (R)-Pantothenate → D-4'-Phosphopantothenate + ADP + H+  (cytosol)
   Genes: coaA [b3974]

124. phosphopantothenate-cysteine ligase (PPNCL2), EC 6.3.2.5
   D-4'-Phosphopantothenate + CTP + L-Cysteine → N-((R)-4-Phosphopantothenoyl)-L-cysteine + CMP + H+ + Diphosphate  (cytosol)
   Genes: dfp [b3639]

125. phosphopantothenoylcysteine decarboxylase (PPCDC), EC 4.1.1.36
   N-((R)-4-Phosphopantothenoyl)-L-cysteine + H+ → CO2 + Pantetheine 4'-phosphate  (cytosol)
   Genes: dfp [b3639]

126. pantetheine-phosphate adenylyltransferase (PTPATi), EC 2.7.7.3
   ATP + H+ + Pantetheine 4'-phosphate → Dephospho-CoA + Diphosphate  (cytosol)
   Genes: coaD [b3634]

127. dephospho-CoA kinase (DPCOAK), EC 2.7.1.24
   ATP + Dephospho-CoA → ADP + Coenzyme A + H+  (cytosol)
   Genes: coaE [b0103]

128. triphosphoribosyl-dephospho-CoA synthase (TPRDCOAS), EC 2.4.2.52
   ATP + Dephospho-CoA → 2'-(5''-triphosphoribosyl)-3'-dephospho-CoA + Adenine  (cytosol)
   Genes: citG [b0613]

129. L-aspartate oxidase (ASPO3)
   L-Aspartate + Ubiquinone-8 → H+ + Iminoaspartate + Ubiquinol-8  (cytosol)
   Genes: nadB [b2574]

130. quinolinate synthase (QULNS), EC 2.5.1.72
   Dihydroxyacetone phosphate + Iminoaspartate → 2 H2O + Phosphate + Quinolinate  (cytosol)
   Genes: nadA [b0750]

131. nicotinate-nucleotide diphosphorylase (carboxylating) (NNDPR), EC 2.4.2.19
   2 H+ + 5-Phospho-alpha-D-ribose 1-diphosphate + Quinolinate → CO2 + Nicotinate D-ribonucleotide + Diphosphate  (cytosol)
   Genes: nadC [b0109]

132. Nicotinate-nucleotide dimethylbenzimidazole phosphoribosyltransferase (NNDMBRT), EC 2.4.2.21
   5,6-Dimethylbenzimidazole + Nicotinate D-ribonucleotide → N1-(5-Phospho-alpha-D-ribosyl)-5,6-dimethylbenzimidazole + H+ + Nicotinate  (cytosol)
   Genes: cobT [b1991]

133. alpha-ribazole 5-phosphate phosphatase (RZ5PP), EC 3.1.3.73
   N1-(5-Phospho-alpha-D-ribosyl)-5,6-dimethylbenzimidazole + H2O → Phosphate + N1-(alpha-D-ribosyl)-5,6-dimethylbenzimidazole  (cytosol)
   Genes: cobC [b0638]

134. Adenosylcobalamin 5'-phosphate synthase (ADOCBLS), EC 2.7.8.26
   Adenosine-GDP-cobinamide + N1-(alpha-D-ribosyl)-5,6-dimethylbenzimidazole → Adenosylcobalamin + GMP + H+  (cytosol)
   Genes: cobS [b1992]

135. cob(I)alamin adenosyltransferase (CBLAT), EC 2.5.1.17
   ATP + Cob(I)alamin + H+ ⇌ Adenosylcobalamin + Inorganic triphosphate  (cytosol)
   Genes: btuR [b1270]

136. Cobinamide adenyltransferase (CBIAT), EC 2.5.1.17
   ATP + Cobinamide + H+ ⇌ Adenosyl cobinamide + Inorganic triphosphate  (cytosol)
   Genes: btuR [b1270]

137. Adenosyl cobinamide kinase (ADOCBIK), EC 2.7.1.156
   Adenosyl cobinamide + ATP → Adenosyl cobinamide phosphate + ADP + H+  (cytosol)
   Genes: cobU [b1993]

138. Adenosyl cobinamide phosphate guanyltransferase (ACBIPGT), EC 2.7.7.62
   Adenosyl cobinamide phosphate + GTP + H+ → Adenosine-GDP-cobinamide + Diphosphate  (cytosol)
   Genes: cobU [b1993]

139. nicotinic acid mononucleotide pyrophosphorylase (NAMNPP), EC 2.4.2.11
   ATP + H2O + Nicotinate + 5-Phospho-alpha-D-ribose 1-diphosphate → ADP + Nicotinate D-ribonucleotide + Phosphate + Diphosphate  (cytosol)
   Genes: pncB [b0931]

140. L-aspartate oxidase (ASPO4)
   L-Aspartate + Menaquinone 8 → H+ + Iminoaspartate + Menaquinol 8  (cytosol)
   Genes: nadB [b2574]

141. L-aspartate oxidase (ASPO5), EC 1.5.99
   L-Aspartate + Fumarate → H+ + Iminoaspartate + Succinate  (cytosol)
   Genes: nadB [b2574]

142. L-aspartate oxidase (ASPO6), EC 1.4.3.16
   L-Aspartate + O2 → H+ + Hydrogen peroxide + Iminoaspartate  (cytosol)
   Genes: nadB [b2574]

143. Biotin sulfoxide reductase (BSORx)
   d-biotin d-sulfoxide + H+ + Nicotinamide adenine dinucleotide - reduced → Biotin + H2O + Nicotinamide adenine dinucleotide  (cytosol)
   Genes: bisC [b3551]

144. Biotin sulfoxide reductase (BSORy), EC 1.-.-.-
   d-biotin d-sulfoxide + H+ + Nicotinamide adenine dinucleotide phosphate - reduced → Biotin + H2O + Nicotinamide adenine dinucleotide phosphate  (cytosol)
   Genes: bisC [b3551]

145. Chorismate pyruvate lyase (CHRPL), EC 4.1.3.40
   chorismate → 4-Hydroxybenzoate + Pyruvate  (cytosol)
   Genes: ubiC [b4039]

146. cyclic pyranopterin monophosphate synthase (CPMPS), EC 4.1.99.18
   GTP + H2O → cyclic pyranopterin monophosphate + Diphosphate  (cytosol)
   Genes: moaA [b0781] and moaC [b0783]

147. 3,4-Dihydroxy-2-butanone-4-phosphate synthase (DB4PS), EC 4.1.99.12
   D-Ribulose 5-phosphate → 3,4-dihydroxy-2-butanone 4-phosphate + Formate + H+  (cytosol)
   Genes: ribB [b3041]

148. riboflavin synthase (RBFSa), EC 2.5.1.9
   4-(1-D-Ribitylamino)-5-aminouracil + 3,4-dihydroxy-2-butanone 4-phosphate → 6,7-Dimethyl-8-(1-D-ribityl)lumazine + 2 H2O + Phosphate  (cytosol)
   Genes: ribC [b1662]

149. riboflavin synthase (RBFSb), EC 2.5.1.9
   2 6,7-Dimethyl-8-(1-D-ribityl)lumazine → 4-(1-D-Ribitylamino)-5-aminouracil + Riboflavin  (cytosol)
   Genes: ribE [b0415]

150. flavin reductase (FLVR), EC 1.5.1.30
   H+ + Nicotinamide adenine dinucleotide phosphate - reduced + Riboflavin → Nicotinamide adenine dinucleotide phosphate + Reduced riboflavin  (cytosol)
   Genes: fre [b3844] or (cysI [b2763] and cysJ [b2764])

151. flavin reductase (NAD) (FLVRx), EC 1.5.1.30
   H+ + Nicotinamide adenine dinucleotide - reduced + Riboflavin → Nicotinamide adenine dinucleotide + Reduced riboflavin  (cytosol)
   Genes: fre [b3844]

152. riboflavin kinase (RBFK), EC 2.7.1.26
   ATP + Riboflavin → ADP + FMN + H+  (cytosol)
   Genes: ribF [b0025]

153. FMN adenylyltransferase (FMNAT), EC 2.7.7.2
   ATP + FMN + H+ → Flavin adenine dinucleotide oxidized + Diphosphate  (cytosol)
   Genes: ribF [b0025]

154. FMN reductase (FMNRx), EC 1.5.1.-, 1.5.1.36, 1.5.1.39
   FMN + H+ + Nicotinamide adenine dinucleotide - reduced → Reduced FMN + Nicotinamide adenine dinucleotide  (cytosol)
   Genes: ssuE [b0937] or fre [b3844]

155. FMN reductase (FMNRx2), EC 1.5.1.-, 1.5.1.38, 1.5.1.39
   FMN + H+ + Nicotinamide adenine dinucleotide phosphate - reduced → Reduced FMN + Nicotinamide adenine dinucleotide phosphate  (cytosol)
   Genes: fre [b3844] or ssuE [b0937] or (cysI [b2763] and cysJ [b2764])

156. 2,3-dihydroxybenzoylserine hydrolase (DHBSH)
   2,3-dihydroxybenzoylserine + H2O → 2,3-Dihydroxybenzoate + L-Serine  (cytosol)

157. 2,3-dihydro-2,3-dihydroxybenzoate dehydrogenase (DHBD), EC 1.3.1.28
   2,3-Dihydro-2,3-dihydroxybenzoate + Nicotinamide adenine dinucleotide ⇌ 2,3-Dihydroxybenzoate + H+ + Nicotinamide adenine dinucleotide - reduced  (cytosol)
   Genes: entA [b0596]

158. 2,3-dihydroxybenzoate adenylate synthase (DHBS), EC 2.7.7.58
   2,3-Dihydroxybenzoate + ATP + H+ → (2,3-Dihydroxybenzoyl)adenylate + Diphosphate  (cytosol)
   Genes: entE [b0594]

159. enterochelin synthase (ENTCS)
   3 (2,3-Dihydroxybenzoyl)adenylate + 3 L-seryl-AMP → 6 AMP + Enterochelin + 9 H+  (cytosol)
   Genes: entD [b0583]

160. (L-seryl)adenylate synthase (SERASr)
   ATP + H+ + L-Serine ⇌ Diphosphate + L-seryl-AMP  (cytosol)
   Genes: entF [b0586]

161. 1-Deoxy-D-xylulose kinase (DXYLK), EC 2.7.1
   ATP + 1-deoxy-D-xylulose → ADP + 1-deoxy-D-xylulose 5-phosphate + H+  (cytosol)
   Genes: xylB [b3564]

162. Erythrose 4-phosphate dehydrogenase (E4PD), EC 1.2.1.72
   D-Erythrose 4-phosphate + H2O + Nicotinamide adenine dinucleotide ⇌ 4-Phospho-D-erythronate + 2 H+ + Nicotinamide adenine dinucleotide - reduced  (cytosol)
   Genes: epd [b2927] or gapA [b1779]

163. Erythronate 4-phosphate (4per) dehydrogenase (PERD), EC 1.1.1.290
   4-Phospho-D-erythronate + Nicotinamide adenine dinucleotide ⇌ H+ + Nicotinamide adenine dinucleotide - reduced + 2-Oxo-3-hydroxy-4-phosphobutanoate  (cytosol)
   Genes: pdxB [b2320]

164. FAD reductase (FADRx), EC 1.5.1.36, 1.5.1.37, 1.5.1.45
   Flavin adenine dinucleotide oxidized + H+ + Nicotinamide adenine dinucleotide - reduced → Flavin adenine dinucleotide reduced + Nicotinamide adenine dinucleotide  (cytosol)
   Genes: fre [b3844]

165. FAD reductase (FADRx2), EC 1.5.1.30, 1.5.1.45
   Flavin adenine dinucleotide oxidized + H+ + Nicotinamide adenine dinucleotide phosphate - reduced → Flavin adenine dinucleotide reduced + Nicotinamide adenine dinucleotide phosphate  (cytosol)
   Genes: cysI [b2763] and cysJ [b2764]

166. GDP diphosphokinase (GDPDPK), EC 2.7.6.5
   ATP + GDP → AMP + H+ + Guanosine 3',5'-bis(diphosphate)  (cytosol)
   Genes: relA [b2784] or spoT [b3650]

167. guanosine-3',5'-bis(diphosphate) 3'-diphosphatase (PPGPPDP), EC 3.1.7.2
   H2O + Guanosine 3',5'-bis(diphosphate) → GDP + Diphosphate  (cytosol)
   Genes: spoT [b3650]

168. glutathione hydralase (periplasmic) (GTHRDHpp), EC 3.4.19, 3.4.19.13
   Reduced glutathione + H2O → Cys-Gly + L-Glutamate  (periplasm)
   Genes: ggt [b3447]

169. GTP cyclohydrolase I (GTPCI), EC 3.5.4.16
   GTP + H2O → 2-Amino-4-hydroxy-6-(erythro-1,2,3-trihydroxypropyl)dihydropteridine triphosphate + Formate + H+  (cytosol)
   Genes: folE [b2153]

170. 6-carboxy-5,6,7,8-tetrahydropterin synthase (CPH4S), EC 4.1.2.50
   2-Amino-4-hydroxy-6-(erythro-1,2,3-trihydroxypropyl)dihydropteridine triphosphate + H2O → Acetaldehyde + 6-carboxy-5,6,7,8-tetrahydropterin + H+ + Inorganic triphosphate  (cytosol)
   Genes: queD [b2765]

171. 7-deaza-7-carboxyguanine synthase (CDGS), EC 4.3.99.3
   6-carboxy-5,6,7,8-tetrahydropterin + H+ → 7-deaza-7-carboxyguanine + Ammonium  (cytosol)

172. 7-cyano-7-carbaguanine synthase (CCGS), EC 6.3.4.20
   ATP + 7-deaza-7-carboxyguanine + Ammonium → ADP + H+ + H2O + Phosphate + 7-cyano-7-carbaguanine  (cytosol)
   Genes: queC [b0444]

173. 7-cyano-7-deazaguanine reductase (CDGR), EC 1.7.1.13
   3 H+ + 2 Nicotinamide adenine dinucleotide phosphate - reduced + 7-cyano-7-carbaguanine → 2 Nicotinamide adenine dinucleotide phosphate + 7-aminomethyl-7-deazaguanine  (cytosol)
   Genes: queF [b2794]

174. dihydroneopterin triphosphate 2'-epimerase (DHPTPE), EC 5.1.99.
   2-Amino-4-hydroxy-6-(erythro-1,2,3-trihydroxypropyl)dihydropteridine triphosphate ⇌ dihydromonapterin-triphosphate  (cytosol)
   Genes: folX [b2303]

175. Dihydroneopterin triphosphate pyrophosphatase (DNTPPA), EC 3.6.1.67
   2-Amino-4-hydroxy-6-(erythro-1,2,3-trihydroxypropyl)dihydropteridine triphosphate + H2O → Dihydroneopterin monophosphate + H+ + Diphosphate  (cytosol)
   Genes: mutT [b0099] or nudB [b1865]

176. Dihydroneopterin monophosphate dephosphorylase (DNMPPA), EC 3.6.1, 3.6.1.-
   Dihydroneopterin monophosphate + H2O → Dihydroneopterin + Phosphate  (cytosol)

177. dihydroneopterin aldolase reversible (DHNPA2r), EC 4.1.2.25
   Dihydroneopterin ⇌ 6-hydroxymethyl dihydropterin + Glycolaldehyde  (cytosol)
   Genes: folB [b3058]

178. 6-hydroxymethyl-dihydropterin pyrophosphokinase (HPPK2), EC 2.7.6.3
   6-hydroxymethyl dihydropterin + ATP → 6-hydroxymethyl-dihydropterin pyrophosphate + AMP + H+  (cytosol)
   Genes: folK [b0142]

179. Dihydroneopterin epimerase (DHNPTE)
   Dihydroneopterin ⇌ Dihydromonapterin  (cytosol)
   Genes: folB [b3058]

180. Dihydromonapterin reductase (DHMPTR)
   Dihydromonapterin + H+ + Nicotinamide adenine dinucleotide phosphate - reduced → Nicotinamide adenine dinucleotide phosphate + Tetrahydromonapterin  (cytosol)
   Genes: folM [b1606]

181. GTP cyclohydrolase II (25drapp) (GTPCII2), EC 3.5.4.25
   GTP + 3 H2O → 2,5-Diamino-6-(ribosylamino)-4-(3H)-pyrimidinone 5'-phosphate + Formate + 2 H+ + Diphosphate  (cytosol)
   Genes: ribA [b1277]

182. diaminohydroxyphosphoribosylaminopryrimidine deaminase (25drapp) (DHPPDA2), EC 3.5.4.26
   2,5-Diamino-6-(ribosylamino)-4-(3H)-pyrimidinone 5'-phosphate + H+ + H2O → 5-Amino-6-(5'-phosphoribosylamino)uracil + Ammonium  (cytosol)
   Genes: ribD [b0414]

183. 5-amino-6-(5-phosphoribosylamino)uracil reductase (APRAUR), EC 1.1.1.193
   5-Amino-6-(5'-phosphoribosylamino)uracil + H+ + Nicotinamide adenine dinucleotide phosphate - reduced → 5-Amino-6-(5'-phosphoribitylamino)uracil + Nicotinamide adenine dinucleotide phosphate  (cytosol)
   Genes: ribD [b0414]

184. pyrimidine phosphatase (PMDPHT), EC 3.1.3.-, 3.1.3.104
   5-Amino-6-(5'-phosphoribitylamino)uracil + H2O → 4-(1-D-Ribitylamino)-5-aminouracil + Phosphate  (cytosol)

185. GTP diphosphokinase (GTPDPK), EC 2.7.6.5
   ATP + GTP → AMP + Guanosine 3'-diphosphate 5'-triphosphate + H+  (cytosol)
   Genes: relA [b2784]

186. guanosine 3'-diphosphate 5'-triphosphate 3'-diphosphatase (GDPTPDP), EC 3.1.7.2
   Guanosine 3'-diphosphate 5'-triphosphate + H2O → GTP + Diphosphate  (cytosol)
   Genes: spoT [b3650]

187. guanosine-5'-triphosphate,3'-diphosphate diphosphatase (GTPDPDP), EC 3.6.1.40
   Guanosine 3'-diphosphate 5'-triphosphate + H2O → H+ + Phosphate + Guanosine 3',5'-bis(diphosphate)  (cytosol)
   Genes: gpp [b3779]

188. hydroxyethylthiazole kinase (HETZK), EC 2.7.1.50
   4-Methyl-5-(2-hydroxyethyl)-thiazole + ATP → 4-Methyl-5-(2-phosphoethyl)-thiazole + ADP + H+  (cytosol)
   Genes: thiM [b2104]

189. hydroxymethylpyrimidine kinase (ATP) (HMPK1), EC 2.7.1.49
   4-Amino-5-hydroxymethyl-2-methylpyrimidine + ATP → 4-Amino-2-methyl-5-phosphomethylpyrimidine + ADP + H+  (cytosol)
   Genes: thiD [b2103] or pdxK [b2418]

190. isochorismate synthase (ICHORS), EC 5.4.99.6
   chorismate ⇌ Isochorismate  (cytosol)
   Genes: menF [b2265]

191. isochorismatase (ICHORT), EC 3.3.2.1
   H2O + Isochorismate → 2,3-Dihydro-2,3-dihydroxybenzoate + Pyruvate  (cytosol)
   Genes: entB [b0595]

192. Isochorismate Synthase (ICHORSi)
   chorismate → Isochorismate  (cytosol)
   Genes: entC [b0593]

193. Lipoate-ATP adenylate transferase (LIPATPT), EC 2.7.7.63, 6.3.1.20
   ATP + Lipoate → lipoyl-AMP + Diphosphate  (cytosol)
   Genes: lplA [b4386]

194. Lipoyl-adenylate protein ligase (LIPAMPL)
   lipoyl-AMP → AMP + lipoate (protein bound)  (cytosol)
   Genes: lplA [b4386]

195. Lipoyl(octanoyl) transferase (LIPOCT)
   H+ + Octanoyl-ACP (n-C8:0ACP) → acyl carrier protein + octanoate (protein bound)  (cytosol)
   Genes: lipB [b0630]

196. Malonyl-CoA methyltransferase (MALCOAMT)
   S-Adenosyl-L-methionine + Malonyl-CoA → S-Adenosyl-L-homocysteine + malonyl-CoA methyl ester  (cytosol)
   Genes: bioC [b0777]

197. 3-Oxo-glutaryl-[ACP] methyl ester synthase (OGMEACPS)
   H+ + Malonyl-[acyl-carrier protein] + malonyl-CoA methyl ester → CO2 + Coenzyme A + 3-Oxo-glutaryl-[acyl-carrier protein] methyl ester  (cytosol)
   Genes: fabH [b1091]

198. 3-Oxo-glutaryl-[ACP] methyl ester reductase (OGMEACPR), EC 1.1.1.100
   H+ + Nicotinamide adenine dinucleotide phosphate - reduced + 3-Oxo-glutaryl-[acyl-carrier protein] methyl ester → 3-Hydroxyglutaryl-[acyl-carrier protein] methyl ester + Nicotinamide adenine dinucleotide phosphate  (cytosol)
   Genes: fabG [b1093]

199. 3-Oxo-glutaryl-[ACP] methyl ester dehydratase (OGMEACPD), EC 4.2.1.59
   3-Hydroxyglutaryl-[acyl-carrier protein] methyl ester → Enoylglutaryl-[acyl-carrier protein] methyl ester + H2O  (cytosol)
   Genes: fabZ [b0180]

200. Enoylglutaryl-[ACP] methyl ester reductase (EGMEACPR), EC 1.3.1.10
   Enoylglutaryl-[acyl-carrier protein] methyl ester + H+ + Nicotinamide adenine dinucleotide phosphate - reduced → Glutaryl-[acyl-carrier protein] methyl ester + Nicotinamide adenine dinucleotide phosphate  (cytosol)
   Genes: fabI [b1288]

201. 3-Oxo-pimeloyl-[ACP] methyl ester synthase (OPMEACPS), EC 2.3.1.41
   Glutaryl-[acyl-carrier protein] methyl ester + H+ + Malonyl-[acyl-carrier protein] → acyl carrier protein + CO2 + 3-Oxo-pimeloyl-[acyl-carrier protein] methyl ester  (cytosol)
   Genes: fabB [b2323]

202. 3-Oxo-pimeloyl-[ACP] methyl ester reductase (OPMEACPR), EC 1.1.1.100
   H+ + Nicotinamide adenine dinucleotide phosphate - reduced + 3-Oxo-pimeloyl-[acyl-carrier protein] methyl ester → 3-Hydroxypimeloyl-[acyl-carrier protein] methyl ester + Nicotinamide adenine dinucleotide phosphate  (cytosol)
   Genes: fabG [b1093]

203. 3-Oxo-pimeloyl-[ACP] methyl ester dehydratase (OPMEACPD), EC 4.2.1.59
   3-Hydroxypimeloyl-[acyl-carrier protein] methyl ester → Enoylpimeloyl-[acyl-carrier protein] methyl ester + H2O  (cytosol)
   Genes: fabZ [b0180]

204. Enoylpimeloyl-[ACP] methyl ester reductase (EPMEACPR), EC 1.3.1.10
   Enoylpimeloyl-[acyl-carrier protein] methyl ester + H+ + Nicotinamide adenine dinucleotide phosphate - reduced → Nicotinamide adenine dinucleotide phosphate + Pimeloyl-[acyl-carrier protein] methyl ester  (cytosol)
   Genes: fabI [b1288]

205. Pimeloyl-[ACP] methyl ester esterase (PMEACPE), EC 3.1.1.85
   H2O + Pimeloyl-[acyl-carrier protein] methyl ester → Methanol + Pimeloyl-[acyl-carrier protein]  (cytosol)
   Genes: bioH [b3412]

206. 3-methyl-2-oxobutanoate hydroxymethyltransferase (MOHMT), EC 2.1.2.11
   3-Methyl-2-oxobutanoate + H2O + 5,10-Methylenetetrahydrofolate → 2-Dehydropantoate + 5,6,7,8-Tetrahydrofolate  (cytosol)
   Genes: panB [b0134]

207. 2-dehydropantoate 2-reductase (DPR), EC 1.1.1.169
   2-Dehydropantoate + H+ + Nicotinamide adenine dinucleotide phosphate - reduced → Nicotinamide adenine dinucleotide phosphate + (R)-Pantoate  (cytosol)
   Genes: panE [b0425] or ilvC [b3774]

208. NAD diphosphatase (NADDP), EC 3.6.1.22
   H2O + Nicotinamide adenine dinucleotide → AMP + 2 H+ + NMN  (cytosol)
   Genes: nudC [b3996] or ligA [b2411]

209. nicotinamide-nucleotide adenylyltransferase (NMNAT), EC 2.7.7.1
   ATP + H+ + NMN → Nicotinamide adenine dinucleotide + Diphosphate  (cytosol)
   Genes: nadR [b4390] or nadD [b0639]

210. nicotinamide-nucleotide amidase (NMNDA), EC 3.5.1.42
   H2O + NMN → Ammonium + Nicotinate D-ribonucleotide  (cytosol)

211. NMN nucleosidase (NMNN), EC 3.2.2.14
   H2O + NMN → H+ + Nicotinamide + alpha-D-Ribose 5-phosphate  (cytosol)

212. nicotinamidase (NNAM), EC 3.5.1.19
   H2O + Nicotinamide → Nicotinate + Ammonium  (cytosol)
   Genes: pncA [b1768]

213. NAD kinase (NADK), EC 2.7.1.23
   ATP + Nicotinamide adenine dinucleotide → ADP + H+ + Nicotinamide adenine dinucleotide phosphate  (cytosol)
   Genes: nadK [b2615]

214. NAD nucleosidase (NADN), EC 3.2.2.5
   H2O + Nicotinamide adenine dinucleotide → ADPribose + H+ + Nicotinamide  (cytosol)

215. NADP phosphatase (NADPPPS), EC 3.1.3.-, 3.1.3.1, 3.1.3.2
   H2O + Nicotinamide adenine dinucleotide phosphate → Nicotinamide adenine dinucleotide + Phosphate  (cytosol)

216. NAD synthase (nh3) (NADS1), EC 6.3.1.5
   ATP + Deamino-NAD+ + Ammonium → AMP + H+ + Nicotinamide adenine dinucleotide + Diphosphate  (cytosol)
   Genes: nadE [b1740]

217. Octanoate non-lipoylated apo domain ligase (OCTNLL)
   ATP + H+ + octanoate (n-C8:0) → AMP + octanoate (protein bound) + Diphosphate  (cytosol)
   Genes: lplA [b4386]

218. thiamine kinase (TMK), EC 2.7.1.89
   ATP + Thiamin → ADP + H+ + Thiamin monophosphate  (cytosol)
   Genes: thiK [b1106]

219. tyrosine lyase (TYRL), EC 4.1.99.19
   S-Adenosyl-L-methionine + Nicotinamide adenine dinucleotide phosphate - reduced + L-Tyrosine → p-Cresol + 5'-Deoxyadenosine + dehydroglycine + H+ + L-Methionine + Nicotinamide adenine dinucleotide phosphate  (cytosol)
   Genes: thiG [b3991]